257309.4 (emmamglass/PATHGENN): Glycerolipid metabolism
Organism: Corynebacterium diphtheriae NCTC 13129
8 reactions and 18 genes.
The model file names no subsystems; reactions are grouped by the subsystem or pathway that their identifiers have in BiGG, VMH, KEGG or MetaCyc, so a group may be only a fragment of its pathway.
The model names genes by KEGG entries, such as cmv:CMUST_11795. These are probably homologs, not this organism's own genes.

1. Acyl-Coa:1,2-Diacyl-Sn-Glycerol O-Acyltransferase (rxn06145_c), EC 2.3.1.20
   Triglyceride + CoA ⇌ 1,2-Diacyl-sn-glycerol + Acyl-CoA  (cytosol)
   Genes: cmv:CMUST_11795 or caqu:CAQU_11905 or cdp:CD241_2083 or goq:ACH46_01160 or cted:CTEST_01425 or gom:D7316_03457

2. Diacylglycerol Acylhydrolase (rxn15536_c), EC 3.1.1.3, 3.1.1.79
   H2O + 1,2-Diacyl-sn-glycerol ⇌ Carboxylic acid + H+ + Glyceride  (cytosol)
   Genes: cgm:cgp_1676 or cuj:CUL131002_1848 or cdp:CD241_0115

3. Monoacylglycerol Acylhydrolase (rxn15667_c), EC 3.1.1.23, 3.1.1.79
   Glyceride + H2O ⇌ Glycerol + Carboxylic acid + H+  (cytosol)
   Genes: sru:SRU_1831 or ddh:Desde_0378

4. ATP:glycerol 3-phosphotransferase (rxn00615_c), EC 2.7.1.30
   ATP + Glycerol ⇌ ADP + H+ + Glycerol-3-phosphate  (cytosol)
   Genes: cdi:DIP2235

5. Sn-Glycerol-3-Phosphate Phosphohydrolase (rxn00610_c), EC 3.1.3.21
   Glycerol-3-phosphate + H2O → Glycerol + Phosphate  (cytosol)
   Genes: gom:D7316_01316 or vpn:A21D_00453 or cdw:CDPW8_1157

6. Glycerol:Nad+ 2-Oxidoreductase (rxn00762_c), EC 1.1.1.6
   NAD + Glycerol ⇌ NADH + H+ + Glycerone  (cytosol)
   Genes: cdi:DIP1893

7. ATP:1,2-diacylglycerol 3-phosphotransferase (rxn06139_c), EC 2.7.1.107
   ATP + 1,2-Diacyl-sn-glycerol ⇌ ADP + H+ + 1,2-diacyl-sn-glycerol 3-phosphate  (cytosol)
   Genes: bcn:Bcen_1660 or rti:DC20_00135

8. Triacylglycerol acylhydrolase (rxn15315_c), EC 3.1.1.3
   H2O + Triglyceride ⇌ 1,2-Diacyl-sn-glycerol + Fatty acid + H+  (cytosol)
   Genes: cgm:cgp_1676 or cuj:CUL131002_1848 or cdp:CD241_0115